One subsystem of AGORA2 Blautia torques ERR1022404, a genome-scale metabolic model of Blautia torques ERR1022404, version 2.01: 15 reactions and 30 genes.

reaction | equation | compartment | EC | gene rule | PMID
5-deoxyadenosine nuclosidase | 5-Deoxyadenosine + Water -> 5-deoxyribose + Adenine | cytosol | - | - | -
acetylornithine transaminase | N(2)-acetyl-L-ornithine + 2-Oxoglutarate <-> 2-acetamido-5-oxopentanoate + L-glutamate | cytosol | 2.6.1.11 | ERR1022404.contigs.RAST.CDS.4134 or ERR1022404.contigs.RAST.CDS.1809 | -
glutamate 5-kinase | ATP + L-glutamate -> ADP + L-Glutamate 5-phosphate | cytosol | 2.7.2.11 | ERR1022404.contigs.RAST.CDS.1212 or ERR1022404.contigs.RAST.CDS.5160 | -
Glutamate-5-semialdehyde dehydrogenase, reversible | L-Glutamate 5-phosphate + proton + Nicotinamide adenine dinucleotide phosphate - reduced <-> L-Glutamate 5-semialdehyde + Nicotinamide adenine dinucleotide phosphate + hydrogenphosphate | cytosol | 1.2.1.41 | ERR1022404.contigs.RAST.CDS.5436 or ERR1022404.contigs.RAST.CDS.1211 | -
ornithine transacetylase | N(2)-acetyl-L-ornithine + L-glutamate <-> N-acetyl-L-glutamate(2-) + Ornithine | cytosol | 2.3.1.35 | ERR1022404.contigs.RAST.CDS.1806 or ERR1022404.contigs.RAST.CDS.4136 | -
acetylglutamate kinase | N-acetyl-L-glutamate(2-) + ATP -> N-acetyl-L-gamma-glutamyl phosphate(3-) + ADP | cytosol | 2.7.2.8 | ERR1022404.contigs.RAST.CDS.4135 or ERR1022404.contigs.RAST.CDS.1808 | -
Adenosylmethionine Decarboxylase | S-Adenosyl-L-methionine + proton -> S-Adenosylmethioninamine + Carbon dioxide | cytosol | 4.1.1.50 | - | -
arginine decarboxylase | L-arginine + proton -> agmatinium(2+) + Carbon dioxide | cytosol | 4.1.1.19 | ERR1022404.contigs.RAST.CDS.4838 or ERR1022404.contigs.RAST.CDS.4885 or ERR1022404.contigs.RAST.CDS.3046 | -
agmatinase | agmatinium(2+) + Water -> Putrescine + Urea | cytosol | 3.5.3.11 | ERR1022404.contigs.RAST.CDS.4836 or ERR1022404.contigs.RAST.CDS.3048 | -
Carbamate kinase | ATP + Carbon dioxide + Ammonium <-> ADP + Carbamoyl phosphate + 2 proton | cytosol | 2.7.2.2 | ERR1022404.contigs.RAST.CDS.5223 or ERR1022404.contigs.RAST.CDS.885 | -
L-Erythro-4-Hydroxyglutamate:2-Oxoglutarate Aminotransferase | 2-Oxoglutarate + erythro-4-hydroxy-L-glutamate(1-) -> 4-hydroxy-2-oxoglutarate(2-) + L-glutamate | cytosol | 2.6.1.1 | ERR1022404.contigs.RAST.CDS.2992 or ERR1022404.contigs.RAST.CDS.5880 or ERR1022404.contigs.RAST.CDS.2828 or ERR1022404.contigs.RAST.CDS.2915 or ERR1022404.contigs.RAST.CDS.403 or ERR1022404.contigs.RAST.CDS.236 or ERR1022404.contigs.RAST.CDS.3890 | -
2-dehydro-3-deoxy-phosphogluconate aldolase | 4-hydroxy-2-oxoglutarate(2-) <-> glyoxylate + Pyruvate | cytosol | 4.1.2.14 | ERR1022404.contigs.RAST.CDS.2187 and ERR1022404.contigs.RAST.CDS.2187 | -
methylthioadenosine nucleosidase | 5-Methylthioadenosine + Water -> 5-Methylthio-D-ribose + Adenine | cytosol | 3.2.2.16 | (ERR1022404.contigs.RAST.CDS.5845 or ERR1022404.contigs.RAST.CDS.1621 or ERR1022404.contigs.RAST.CDS.5833) and (ERR1022404.contigs.RAST.CDS.1621 or ERR1022404.contigs.RAST.CDS.5845 or ERR1022404.contigs.RAST.CDS.5833) | -
L-ProlineNADP+ 5-oxidoreductase | Nicotinamide adenine dinucleotide phosphate + L-proline <-> 1-Pyrroline-5-carboxylate + 2 proton + Nicotinamide adenine dinucleotide phosphate - reduced | cytosol | 1.5.1.2 | ERR1022404.contigs.RAST.CDS.2008 or ERR1022404.contigs.RAST.CDS.1213 | -
L-ProlineNAD+ 5-Oxidoreductase | Nicotinamide adenine dinucleotide + L-proline -> 1-Pyrroline-5-carboxylate + 2 proton + Nicotinamide adenine dinucleotide - reduced | cytosol | 1.5.1.2, 1.5.99.8 | ERR1022404.contigs.RAST.CDS.2008 or ERR1022404.contigs.RAST.CDS.1213 | -

Genes: ERR1022404.contigs.RAST.CDS.4135, ERR1022404.contigs.RAST.CDS.1808, ERR1022404.contigs.RAST.CDS.4134, ERR1022404.contigs.RAST.CDS.1809, ERR1022404.contigs.RAST.CDS.4836, ERR1022404.contigs.RAST.CDS.3048, ERR1022404.contigs.RAST.CDS.4838, ERR1022404.contigs.RAST.CDS.4885, ERR1022404.contigs.RAST.CDS.3046, ERR1022404.contigs.RAST.CDS.5223, ERR1022404.contigs.RAST.CDS.885, ERR1022404.contigs.RAST.CDS.2187, ERR1022404.contigs.RAST.CDS.2992, ERR1022404.contigs.RAST.CDS.5880, ERR1022404.contigs.RAST.CDS.2828, ERR1022404.contigs.RAST.CDS.2915, ERR1022404.contigs.RAST.CDS.403, ERR1022404.contigs.RAST.CDS.236, ERR1022404.contigs.RAST.CDS.3890, ERR1022404.contigs.RAST.CDS.5436, ERR1022404.contigs.RAST.CDS.1211, ERR1022404.contigs.RAST.CDS.1212, ERR1022404.contigs.RAST.CDS.5160, ERR1022404.contigs.RAST.CDS.5845, ERR1022404.contigs.RAST.CDS.1621, ERR1022404.contigs.RAST.CDS.5833, ERR1022404.contigs.RAST.CDS.1806, ERR1022404.contigs.RAST.CDS.4136, ERR1022404.contigs.RAST.CDS.2008, ERR1022404.contigs.RAST.CDS.1213

Subsystem: Arginine and proline metabolism